32022.895 (emmamglass/PATHGENN): Lysine biosynthesis
Organism: Campylobacter jejuni subsp. jejuni
11 reactions and 13 genes.
The model file names no subsystems; reactions are grouped by the subsystem or pathway that their identifiers have in BiGG, VMH, KEGG or MetaCyc, so a group may be only a fragment of its pathway.
Gene identifiers with a prefix, such as cjs:CJS3_1097, appear to be sequence matches in KEGG and can belong to other species.

reaction | equation | compartment | EC | gene rule | PMID
rxn01973_c: N-Succinyl-LL-2,6-diaminoheptanedioate amidohydrolase | N-Succinyl-L-2,6-diaminopimelate + H2O ⇌ LL-2,6-Diaminopimelate + Succinate | cytosol | 3.5.1.18 | cjs:CJS3_1097 | -
rxn27789_c: DAPE | LL-2,6-Diaminopimelate ⇌ meso-2,6-Diaminopimelate | cytosol | 5.1.1.7 | cju:C8J_1430 | -
rxn27788_c: DAP-decarboxylase | meso-2,6-Diaminopimelate + H+ → L-Lysine + CO2 | cytosol | 4.1.1.20 | cje:Cj0314 | -
rxn00510_c: N6-(L-1,3-Dicarboxypropyl)-L-Lysine:Nad+ Oxidoreductase (L-Lysine-Forming) | Saccharopine + H2O + NAD ⇌ NADH + 2-Oxoglutarate + L-Lysine + H+ | cytosol | 1.5.1.7 | cje:Cj0172c | -
rxn03087_c: N-Succinyl-L-2,6-Diaminoheptanedioate:2-Oxoglutarate Amino-Transferase | N-Succinyl-L-2,6-diaminopimelate + 2-Oxoglutarate ⇌ N-Succinyl-L-2-amino-6-oxopimelate + L-Glutamate | cytosol | 2.6.1.17 | cjej:N564_00212 | -
rxn03031_c: Succinyl-Coa:2,3,4,5-Tetrahydropyridine-2,6-Dicarboxylate N-Succinyltransferase | Succinyl-CoA + tetrahydrodipicolinate + H2O ⇌ N-Succinyl-L-2-amino-6-oxopimelate + CoA | cytosol | 2.3.1.117 | cjy:QZ67_01730 or roc:HF520_15045 | -
rxn24414_c: Ll-Dap Aminotransferase | 2-Oxoglutarate + LL-2,6-Diaminopimelate → H2O + L-Glutamate + H+ + tetrahydrodipicolinate | cytosol | 2.6.1.83 | tid:Thein_0755 | -
rxn27816_c: (S)-2,3,4,5-tetrahydropyridine-2,6-dicarboxylate:NAD(P)+ oxidoreductase | NAD + tetrahydrodipicolinate ⇌ Dihydrodipicolinate + NADH + H+ | cytosol | 1.3.1.26 | cju:C8J_0186 | -
rxn27815_c: (S)-2,3,4,5-tetrahydropyridine-2,6-dicarboxylate:NAD(P)+ oxidoreductase | NADP + tetrahydrodipicolinate ⇌ NADPH + H+ + Dihydrodipicolinate | cytosol | 1.3.1.26 | cju:C8J_0186 | -
rxn02011_c: Udp-N-Acetylmuramoyl-L-Alanyl-D-Glutamate:(L)-Meso-2,6-Diaminoheptanedioate Gamma-Ligase (Adp-Forming) | ATP + meso-2,6-Diaminopimelate + UDP-N-acetylmuramoyl-L-alanyl-D-glutamate → UDP-N-acetylmuramoyl-L-alanyl-D-gamma-glutamyl-meso-2-6-diaminopimelate + ADP + Phosphate + H+ | cytosol | 6.3.2.13 | cjy:QZ67_01770 | -
rxn13914_c: UDP-N-acetylmuramoyl-L-alanyl-D-glutamyl-meso-2,6-diaminopimeloyl-D-alanyl-D-alanine synthetase | Ala-Ala + UDP-N-acetylmuramoyl-L-alanyl-D-gamma-glutamyl-meso-2-6-diaminopimelate + ATP ⇌ ADP + Phosphate + H+ + UDP-N-acetylmuramoyl-L-alanyl-D-glutamyl-6-carboxy-L-lysyl-D-alanyl- D-alanine | cytosol | 6.3.2.10, 6.3.2.15 | cje:Cj0795c or kim:G3T16_04170 or hmo:HM1_1592 | -

Genes: cjej:N564_00212, cjy:QZ67_01730, roc:HF520_15045, cju:C8J_0186, cje:Cj0795c, kim:G3T16_04170, hmo:HM1_1592, cje:Cj0314, cjy:QZ67_01770, cjs:CJS3_1097, cje:Cj0172c, cju:C8J_1430, tid:Thein_0755